One subsystem of AGORA2 Escherichia coli KTE23, a genome-scale metabolic model of Escherichia coli KTE23, version 2.01: 30 reactions and 33 genes.

- D-Arabinose 5-phosphate + H2O + Phosphoenolpyruvate <-> 3-Deoxy-D-manno-octulosonate 8-phosphate + phosphate in the cytosol. 3-deoxy-D-manno-octulosonic-acid 8-phosphate synthease, reversible (EC 2.5.1.55), encoded by WEE_RS14350. MetaNetX MNXR3176.
- H2O + 3-Deoxy-D-manno-octulosonate 8-phosphate -> 3-Deoxy-D-manno-2-octulosonate + phosphate in the cytosol. 3-deoxy-manno-octulosonate-8-phosphatase (EC 3.1.3.45), encoded by WEE_RS04745. MetaNetX MNXR3175.
- CTP + 3-Deoxy-D-manno-2-octulosonate -> CMP-3-deoxy-D-manno-octulosonate + Diphosphate in the cytosol. 3-deoxy-manno-octulosonate cytidylyltransferase (EC 2.7.7.38), encoded by (WEE_RS06020 or WEE_RS15915 or WP_000011610.1 or WP_000030761.1) or (WEE_RS19635 or WP_000922438.1). MetaNetX MNXR69298.
- CMP-3-deoxy-D-manno-octulosonate + KDO-lipid IV(A) <-> CMP + H+ + KDO(2)-lipid IV(A) in the cytosol. 3-deoxy-D-manno-octulosonic acid transferase (EC 2.4.99.13), no gene assigned. MetaNetX MNXR3620.
- Dodecanoyl-ACP (n-C12:0ACP) + KDO(2)-lipid IV(A) -> acyl carrier protein + KDO(2)-lipid IV(A) with laurate in the cytosol. Endotoxin Synthesis (lauroyl transferase) (EC 2.3.1.-), encoded by WEE_RS11760 or WEE_RS09030 or WP_001295958.1 or WEE_RS15355. MetaNetX MNXR37169.
- KDO(2)-lipid IV(A) with laurate + Myristoyl-ACP (n-C14:0ACP) -> acyl carrier protein + KDO(2)-lipid (A) in the cytosol. Endotoxin Synthesis (myristoyl transferase) (EC 2.3.1.-), encoded by WP_001296141.1. MetaNetX MNXR26675.
- ADP-L-glycero-D-manno-heptose + KDO(2)-lipid (A) -> ADP + H+ + heptosyl-kdo2-lipidA in the cytosol. heptosyltransferase I (LPS core synthesis) (EC 2.4.1.-), encoded by WEE_RS02665. MetaNetX MNXR2941.
- ADP-L-glycero-D-manno-heptose + heptosyl-kdo2-lipidA -> ADP + H+ + heptosyl-heptosyl-kdo2-lipidA in the cytosol. heptosyltransferase II (LPS core synthesis) (EC 2.4.1.-), encoded by WEE_RS02670. MetaNetX MNXR2942.
- ATP + heptosyl-heptosyl-kdo2-lipidA -> ADP + H+ + phospho-heptosyl-heptosyl-kdo2-lipidA in the cytosol. LPS heptose kinase I (LPS core synthesis) (EC 2.7.1.166), encoded by WEE_RS02630. MetaNetX MNXR69227.
- ADP-L-glycero-D-manno-heptose + phospho-heptosyl-heptosyl-kdo2-lipidA -> ADP + H+ + heptosyl-phospho-heptosyl-heptosyl-kdo2-lipidA in the cytosol. heptosyltransferase III (LPS core synthesis) (EC 2.4.1.-), encoded by WEE_RS02620. MetaNetX MNXR83108.
- ATP + heptosyl-phospho-heptosyl-heptosyl-kdo2-lipidA -> ADP + H+ + phospho-heptosyl-phospho-heptosyl-heptosyl-kdo2-lipidA in the cytosol. LPS heptose kinase II (LPS core synthesis) (EC 2.7.1.167), encoded by WEE_RS02645. MetaNetX MNXR69228.
- CMP-3-deoxy-D-manno-octulosonate + phospho-heptosyl-phospho-heptosyl-heptosyl-kdo2-lipidA -> CMP + H+ + kdo-phospho-heptosyl-phospho-heptosyl-heptosyl-kdo2-lipidA in the cytosol. 3-deoxy-D-manno-octulosonic acid transferase III (LPS core biosynthesis) (EC 2.4.99.12), no gene assigned. MetaNetX MNXR69478.
- dTDP-L-rhamnose + kdo-phospho-heptosyl-phospho-heptosyl-heptosyl-kdo2-lipidA -> dTDP + H+ + inner core oligosaccharide lipid A (E coli) in the cytosol. rhamnosyltransferase I (LPS core biosynthesis) (EC 2.4.1.-), no gene assigned. MetaNetX MNXR94267.
- inner core oligosaccharide lipid A (E coli) + UDPglucose -> glucosyl-inner core oligosaccharide lipid A + H+ + UDP in the cytosol. glucosyltransferase I (LPS core synthesis) (EC 2.4.1.-), encoded by WEE_RS02625. MetaNetX MNXR94192.
- glucosyl-inner core oligosaccharide lipid A + UDPglucose -> galactosyl-glucosyl-inner core oligosaccharide lipid A + H+ + UDP in the cytosol. galactosyltransferase I (LPS core synthesis) (EC 2.4.1.-), no gene assigned. MetaNetX MNXR69104.
- galactosyl-glucosyl-inner core oligosaccharide lipid A + UDPglucose -> glucosyl-galactosyl-glucosyl-inner core oligosaccharide lipid A + H+ + UDP in the cytosol. glucosyltransferase II (LPS core synthesis) (EC 2.4.1.-), no gene assigned. MetaNetX MNXR69158.
- glucosyl-galactosyl-glucosyl-inner core oligosaccharide lipid A + UDPglucose -> glucosyl-glucosyl-galactosyl-glucosyl-inner core oligosaccharide lipid A + H+ + UDP in the cytosol. glucosyltransferase III (LPS core synthesis) (EC 2.4.1.-), encoded by WEE_RS02650. MetaNetX MNXR69159.
- ADP-L-glycero-D-manno-heptose + glucosyl-glucosyl-galactosyl-glucosyl-inner core oligosaccharide lipid A -> ADP + core oligosaccharide lipid A + H+ in the cytosol. heptosyltransferase IV (LPS core synthesis) (EC 2.4.1.56), no gene assigned. MetaNetX MNXR83109.
- CMP-3-deoxy-D-manno-octulosonate + 2,3,23-Tetrakis(beta-hydroxymyristoyl)-D-glucosaminyl-1,6-beta-D-glucosamine 1,4-bisphosphate -> CMP + H+ + KDO-lipid IV(A) in the cytosol. 3-deoxy-D-manno-octulosonic acid transferase (EC 2.4.99.12), no gene assigned. MetaNetX MNXR3619.
- Sedoheptulose 7-phosphate <-> D-Glycero-D-manno-heptose 7-phosphate in the cytosol. sedoheptulose 7-phosphate isomerase (reversible) (EC 5.3.1.-), no gene assigned. MetaNetX MNXR19002.
- ATP + D-Glycero-D-manno-heptose 7-phosphate -> ADP + D-Glycero-D-manno-heptose 1,7-bisphosphate + H+ in the cytosol. D-glycero-D-manno-heptose 7-phosphate kinase (EC 2.7.1.167, 2.7.7.70), no gene assigned. MetaNetX MNXR58824.
- D-Glycero-D-manno-heptose 1,7-bisphosphate + H2O -> D-Glycero-D-manno-heptose 1-phosphate + phosphate in the cytosol. D-glycero-D-manno-heptose 1,7-bisphosphate phosphatase (EC 3.1.3.82, 3.1.3.83), encoded by WEE_RS19505 or WP_001524854.1. MetaNetX MNXR2786.
- ATP + D-Glycero-D-manno-heptose 1-phosphate + H+ -> ADP-D-glycero-D-manno-heptose + Diphosphate in the cytosol. D-glycero-D-manno-hepose 1-phosphate adenyltransferase (EC 2.7.1.167, 2.7.7.70), no gene assigned. MetaNetX MNXR74523.
- ADP-D-glycero-D-manno-heptose -> ADP-L-glycero-D-manno-heptose in the cytosol. ADP-D-glycero-D-manno-heptose epimerase (EC 5.1.3.20), encoded by WEE_RS02675 or WP_001385177.1. MetaNetX MNXR74422.
- dTDP-4-dehydro-6-deoxy-L-mannose(2-) + H+ + NADPH <-> dTDP-L-rhamnose + NADP+ in the cytosol. dTDP-4-dehydrorhamnose reductase, reversible (EC 1.1.1.133), encoded by WEE_RS10600 or WEE_RS10600. MetaNetX MNXR69950.
- H2O + UDP-3-O-(3-hydroxytetradecanoyl)-N-acetylglucosamine -> Acetate + UDP-3-O-(3-hydroxytetradecanoyl)-D-glucosamine in the cytosol. UDP-3-O-acetylglucosamine deacetylase (EC 3.5.1.108), encoded by WP_000595482.1 or WEE_RS20050. MetaNetX MNXR56025.
- (R)-3-Hydroxytetradecanoyl-[acyl-carrier protein] + UDP-3-O-(3-hydroxytetradecanoyl)-D-glucosamine -> acyl carrier protein + H+ + UDP-2,3-bis(3-hydroxytetradecanoyl)glucosamine in the cytosol. UDP-3-O-(3-hydroxymyristoyl)glucosamine acyltransferase (EC 2.3.1.191), encoded by WEE_RS19615. MetaNetX MNXR38093.
- 2,3-Bis(3-hydroxytetradecanoyl)-beta-D-glucosaminyl 1-phosphate + UDP-2,3-bis(3-hydroxytetradecanoyl)glucosamine -> H+ + Lipid A Disaccharide + UDP in the cytosol. Lipid A disaccaride synthase (EC 2.4.1.182), encoded by WP_001524026.1 or WEE_RS19600. MetaNetX MNXR55674.
- ATP + Lipid A Disaccharide -> ADP + H+ + 2,3,23-Tetrakis(beta-hydroxymyristoyl)-D-glucosaminyl-1,6-beta-D-glucosamine 1,4-bisphosphate in the cytosol. Tetraacyldisaccharide 4kinase (EC 2.7.1.130), encoded by WP_001524430.1 or WEE_RS15930. MetaNetX MNXR5010.
- H2O + UDP-2,3-bis(3-hydroxytetradecanoyl)glucosamine -> 2 H+ + 2,3-Bis(3-hydroxytetradecanoyl)-beta-D-glucosaminyl 1-phosphate + UMP in the cytosol. UDP-sugar hydrolase (EC 3.6.1.45), encoded by WEE_RS17810. MetaNetX MNXR5314.

Subsystem: Lipopolysaccharide biosynthesis